Organism: Saccharomyces cerevisiae S288C
Source: YMDB

Reactions of these enzymes among the pathway's metabolites
1. PA(12:0/12:0) + Hydrogen Ion + Cytidine triphosphate => Pyrophosphate + CDP-DG(12:0/12:0); enzyme: Phosphatidate cytidylyltransferase (CDS1), Phosphatidate cytidylyltransferase, mitochondrial (TAM41)
2. CDP-DG(12:0/12:0) + Glycerol 3-phosphate => PGP(12:0/12:0) + Hydrogen Ion + Cytidine monophosphate; enzyme: CDP-diacylglycerol--glycerol-3-phosphate 3-phosphatidyltransferase (PGS1)
3. PGP(12:0/12:0) + Water => Phosphate + PG(12:0/12:0); enzyme: Phosphatidylglycerophosphatase GEP4, mitochondrial (GEP4)
4. PG(12:0/12:0) + CDP-DG(14:1(9Z)/28:0) => Cytidine monophosphate + Hydrogen Ion + CL(12:0/12:0/14:1(9Z)/28:0); enzyme: Cardiolipin synthase (CRD1)
5. CL(12:0/12:0/14:1(9Z)/28:0) => 1-MLCL(0:0/12:0/12:0/14:1(9Z)); enzyme: Cld1p (N1P9W4)
6. 2-MLCL(12:0/12:0/14:1(9Z)/0:0) => CL(12:0/12:0/14:1(9Z)/28:0); enzyme: Taz1p (N1NWI7)

Proteins
Probable 1-acyl-sn-glycerol-3-phosphate acyltransferase (SLC1, YDL052C, P33333); Glycerol-3-phosphate O-acyltransferase 1 (GPT1, YBL011W, P32784); Glycerol-3-phosphate O-acyltransferase 2 (GPT2, YKR067W, P36148); Lysophospholipid acyltransferase (ALE1, YOR175C, Q08548); CDP-diacylglycerol--glycerol-3-phosphate 3-phosphatidyltransferase (PGS1, YCL004W, P25578); Phosphatidate cytidylyltransferase (CDS1, YBR029C, P38221); Cardiolipin synthase (CRD1, YDL142C, Q07560); Lipase 5 (TGL5, YOR081C, Q12043); Lipase 4 (TGL4, YKR089C, P36165); Phosphatidylglycerophosphatase GEP4, mitochondrial (GEP4, YHR100C, P38812); Taz1p (N1NWI7); Cld1p (N1P9W4); Mitochondrial distribution and morphology protein 35 (MDM35, YKL053C-A, O60200); Mitochondrial distribution and morphology protein 10 (MDM10, YAL010C, P18409); Maintenance of mitochondrial morphology protein 1 (MMM1, YLL006W, P41800); Mitochondrial distribution and morphology protein 34 (MDM34, YGL219C, P53083); Phosphatidate cytidylyltransferase, mitochondrial (TAM41, YGR046W, P53230); Protein UPS1, mitochondrial (UPS1, YLR193C, Q05776); Lysophosphatidic acid:oleoyl-CoA acyltransferase 1 (LOA1, YPR139C, Q06508); Mitochondrial distribution and morphology protein 12 (MDM12, YOL009C, Q92328)

Metabolites
Coenzyme A; Glycerol 3-phosphate; Pyrophosphate; LPA(16:0/0:0); Cytidine triphosphate; Palmityl-CoA; Dihydroxyacetone phosphate; Cytidine monophosphate; NADPH; NADP; hexadec-2-enoyl-CoA; palmitoyl-CoA; hydron; water; phosphate; PA(16:0/16:1(9Z)); CL(12:0/12:0/14:1(9Z)/28:0); 1-MLCL(0:0/12:0/12:0/14:1(9Z)); 2-MLCL(12:0/12:0/14:1(9Z)/0:0); CDP-DG(12:0/12:0); CDP-DG(14:1(9Z)/28:0); PA(12:0/12:0); PG(12:0/12:0); Glycerone phosphate; PGP(12:0/12:0)

Pathway: Cardiolipin Biosynthesis CL(12:0/12:0/14:1(9Z)/28:0) (PW005922)